One subsystem of 376_genome (pavan-kumar-s/community_modelling), a genome-scale metabolic model of an organism or community that the file does not name: 15 reactions and 13 genes.

- H+ + NADH + Menaquinone 7 -> NAD + mql7 in the cytosol. quinone reductase (EC 7.1.1.2, 1.6.5.3), encoded by (NODE_11_6861_8081 or NODE_8_247835_246216) and NODE_2_279725_281491 and NODE_2_281529_283274 and (NODE_7_201085_202752 or NODE_7_202899_204320) and NODE_7_204490_205722 and NODE_7_196755_197843 and NODE_7_198353_199336.
- H+ + NADH + Q -> NAD + QH2 in the cytosol. NADH:ubiquinone oxidoreductase (EC 7.1.1.2, 1.6.5.3), encoded by (NODE_11_6861_8081 or NODE_8_247835_246216) and NODE_2_279725_281491 and NODE_2_281529_283274 and (NODE_7_201085_202752 or NODE_7_202899_204320 or NODE_7_198419_199351) and NODE_7_204490_205722 and NODE_7_196824_198263.
- 2 H+ [cytosol] + 0.5 O2 [cytosol] + Ubiquinol-8 [cytosol] -> H2O [cytosol] + 2 H+ [extracellular space] + Ubiquinone-8 [cytosol]. cytochrome oxidase bd (ubiquinol-8: 2 protons) (periplasm) (EC 7.1.1.7, 1.10.3.14), encoded by NODE_4_389279_387750 and NODE_4_387707_386571.
- 5 H+ [cytosol] + NADH [cytosol] + Ubiquinone-8 [cytosol] <-> NAD [cytosol] + 4 H+ [extracellular space] + Ubiquinol-8 [cytosol]. NADH dehydrogenase (ubiquinone-8 & 3 protons) (periplasm) (EC 7.1.1.2, 1.6.5.3), encoded by (NODE_11_6861_8081 or NODE_8_247835_246216) and NODE_2_279725_281491 and NODE_2_281529_283274 and (NODE_7_201085_202752 or NODE_7_202899_204320) and NODE_7_204490_205722 and NODE_7_196755_197843 and NODE_7_198353_199336.
- H+ + NADH + Ubiquinone-8 -> NAD + Ubiquinol-8 in the cytosol. dihydronicotinamide adenine dinucleotide-coenzyme Q reductase (EC 7.1.1.2, 1.6.5.3), encoded by (NODE_11_6861_8081 or NODE_8_247835_246216) and NODE_2_279725_281491 and NODE_2_281529_283274 and (NODE_7_201085_202752 or NODE_7_202899_204320) and NODE_7_204490_205722 and NODE_7_196755_197843 and NODE_7_198353_199336.
- H+ + NADH + Ubiquinone-6 -> NAD + Ubiquinol-6 in the cytosol. Complex I dehydrogenase (EC 7.1.1.2, 1.6.5.3), encoded by (NODE_11_6861_8081 or NODE_8_247835_246216) and NODE_2_279725_281491 and NODE_2_281529_283274 and (NODE_7_201085_202752 or NODE_7_202899_204320) and NODE_7_204490_205722 and NODE_7_196755_197843 and NODE_7_198353_199336.
- 4 H+ [cytosol] + O2 [cytosol] + 2 Ubiquinol-8 [cytosol] -> 2 H2O [cytosol] + 4 H+ [extracellular space] + 2 Ubiquinone-8 [cytosol]. ubiquinol oxidase (EC 7.1.1.7, 1.10.3.14), encoded by NODE_4_389279_387750 and NODE_4_387707_386571.
- 5 H+ [cytosol] + NADH [cytosol] + Menaquinone 7 [cytosol] -> NAD [cytosol] + 4 H+ [extracellular space] + mql7 [cytosol]. NADH dehydrogenase (menaquinone-7 & 4 protons) (EC 7.1.1.2, 1.6.5.3), encoded by (NODE_11_6861_8081 or NODE_8_247835_246216) and NODE_2_279725_281491 and NODE_2_281529_283274 and (NODE_7_201085_202752 or NODE_7_202899_204320) and NODE_7_204490_205722 and NODE_7_196755_197843 and NODE_7_198353_199336.
- 5 H+ [cytosol] + NADH [cytosol] + methylmenaquinone 7 [cytosol] <-> NAD [cytosol] + 4 H+ [extracellular space] + methymenaquinol 7 [cytosol]. NADH dehydrogenase (methylmenaquinone-7 & 4 protons) (EC 7.1.1.2, 1.6.5.3), encoded by (NODE_11_6861_8081 or NODE_8_247835_246216) and NODE_2_279725_281491 and NODE_2_281529_283274 and (NODE_7_201085_202752 or NODE_7_202899_204320) and NODE_7_204490_205722 and NODE_7_196755_197843 and NODE_7_198353_199336.
- H+ + NADH + Menaquinone 8 -> NAD + Menaquinol 8 in the cytosol. NADH dehydrogenase (menaquinone-8 & 0 protons) (EC 7.1.1.2, 1.6.5.3), encoded by (NODE_11_6861_8081 or NODE_8_247835_246216) and NODE_2_279725_281491 and NODE_2_281529_283274 and (NODE_7_201085_202752 or NODE_7_202899_204320) and NODE_7_204490_205722 and NODE_7_196755_197843 and NODE_7_198353_199336.
- NAD [cytosol] + 3 H+ [extracellular space] + Menaquinol 8 [cytosol] -> 4 H+ [cytosol] + NADH [cytosol] + Menaquinone 8 [cytosol]. NADH dehydrogenase (menaquinone-8 & 3 protons) (periplasm) (EC 7.1.1.2, 1.6.5.3), encoded by (NODE_11_6861_8081 or NODE_8_247835_246216) and NODE_2_279725_281491 and NODE_2_281529_283274 and (NODE_7_201085_202752 or NODE_7_202899_204320) and NODE_7_204490_205722 and NODE_7_196755_197843 and NODE_7_198353_199336.
- 3 H+ [cytosol] + NADH [cytosol] + Menaquinone 8 [cytosol] -> NAD [cytosol] + 2 H+ [extracellular space] + Menaquinol 8 [cytosol]. NADH dehydrogenase (menaquinone-8 & 2 protons) (EC 7.1.1.2, 1.6.5.3), encoded by (NODE_11_6861_8081 or NODE_8_247835_246216) and NODE_2_279725_281491 and NODE_2_281529_283274 and (NODE_7_201085_202752 or NODE_7_202899_204320) and NODE_7_204490_205722 and NODE_7_196755_197843 and NODE_7_198353_199336.
- NAD [cytosol] + 3 H+ [extracellular space] + 2-Demethylmenaquinol 8 [cytosol] -> 4 H+ [cytosol] + NADH [cytosol] + 2-Demethylmenaquinone 8 [cytosol]. NADH dehydrogenase (demethylmenaquinone-8 & 3 protons) (periplasm) (EC 7.1.1.2, 1.6.5.3), encoded by (NODE_11_6861_8081 or NODE_8_247835_246216) and NODE_2_279725_281491 and NODE_2_281529_283274 and (NODE_7_201085_202752 or NODE_7_202899_204320) and NODE_7_204490_205722 and NODE_7_196755_197843 and NODE_7_198353_199336.
- H+ + NADH + 2-Demethylmenaquinone 8 -> NAD + 2-Demethylmenaquinol 8 in the cytosol. quinone reductase (EC 7.1.1.2, 1.6.5.3), encoded by (NODE_11_6861_8081 or NODE_8_247835_246216) and NODE_2_279725_281491 and NODE_2_281529_283274 and (NODE_7_201085_202752 or NODE_7_202899_204320) and NODE_7_204490_205722 and NODE_7_196755_197843 and NODE_7_198353_199336.
- 3.8 H+ [cytosol] + NADH [cytosol] + 2-Demethylmenaquinone 8 [cytosol] -> NAD [cytosol] + 2.8 H+ [extracellular space] + 2-Demethylmenaquinol 8 [cytosol]. NADH dehydrogenase (demethylmenaquinone-8 & 2.8 protons) (EC 7.1.1.2, 1.6.5.3), encoded by (NODE_11_6861_8081 or NODE_8_247835_246216) and NODE_2_279725_281491 and NODE_2_281529_283274 and (NODE_7_201085_202752 or NODE_7_202899_204320) and NODE_7_204490_205722 and NODE_7_196755_197843 and NODE_7_198353_199336.

Subsystem: NADH to cytochrome bd oxidase electron transfer I